Results_151015_negative_control_0.25_iMM904_NADcorrected_1127_FTHFLm (tlawrence3/Tasmanian-Devil): Folate Metabolism
Organism: Saccharomyces cerevisiae S288C
11 reactions and 9 genes.
The model file names no subsystems; reactions are grouped by the subsystem or pathway that their identifiers have in BiGG, VMH, KEGG or MetaCyc, so a group may be only a fragment of its pathway.

- 2 Amino 4 hydroxy 6 erythro 1 2 3 trihydroxypropyl dihydropteridine triphosphate + 3 H2O -> Dihydroneopterin + 2 H + 3 Phosphate in the cytosol. Alkaline phosphatase  Dihydroneopterin (EC 3.1.3.1), encoded by PHO8 [YDR481C].
- Dihydroneopterin -> 2 Amino 4 hydroxy 6 hydroxymethyl 7 8 dihydropteridine + Glycolaldehyde + H in the mitochondrion. Dihydroneopterin aldolase, encoded by FOL1 [YNL256W].
- 2 Amino 4 hydroxy 6 hydroxymethyl 7 8 dihydropteridine + 4_Aminobenzoate -> Dihydropteroate + H2O in the mitochondrion. Dihydropteroate synthase  mitochondrial, encoded by FOL1 [YNL256W].
- 2 Amino 4 hydroxy 6 hydroxymethyl 7 8 dihydropteridine + ATP -> 2 Amino 4 hydroxy 6 hydroxymethyl 7 8 dihydropteridine diphosphate + AMP + H in the mitochondrion. 2 amino 4 hydroxy 6 hydroxymethyldihydropteridine diphosphokinase  mitochondrial, encoded by FOL1 [YNL256W].
- 2 Amino 4 hydroxy 6 hydroxymethyl 7 8 dihydropteridine diphosphate + 4_Aminobenzoate -> Dihydropteroate + Diphosphate in the mitochondrion. Dihydropteroate synthase  mitochondrial (EC 2.5.1.15), encoded by FOL1 [YNL256W].
- ATP + Formate + 5 6 7 8 Tetrahydrofolate -> 10_Formyltetrahydrofolate + ADP + Phosphate in the cytosol. Formate-tetrahydrofolate ligase (EC 6.3.4.3), encoded by ADE3 [YGR204W].
- H2O + 5 10 Methenyltetrahydrofolate <-> 10_Formyltetrahydrofolate + H in the cytosol. Methenyltetrahydrofolate cyclohydrolase (EC 1.5.1.15, 3.5.4.9), encoded by ADE3 [YGR204W].
- 5 10 Methylenetetrahydrofolate + NADP+ -> 5 10 Methenyltetrahydrofolate + Nicotinamide adenine dinucleotide phosphate reduced in the cytosol. Methylenetetrahydrofolate dehydrogenase (NADP) (EC 1.5.1.5), encoded by ADE3 [YGR204W].
- 5 10 Methylenetetrahydrofolate + NAD+ -> 5 10 Methenyltetrahydrofolate + Nicotinamide adenine dinucleotide reduced in the cytosol. Methylenetetrahydrofolate dehydrogenase  NAD (EC 1.5.1.15), encoded by MTD1 [YKR080W].
- 5_Formyltetrahydrofolate + ATP -> ADP + 5 10 Methenyltetrahydrofolate + Phosphate in the mitochondrion. 5 formethyltetrahydrofolate cyclo ligase  mitochondrial (EC 6.3.3.2), no gene assigned.
- H2O + 5 10 Methenyltetrahydrofolate -> 5_Formyltetrahydrofolate + H in the mitochondrion. Tetrahydrofolate aminomethyltransferase  mitochondrial (EC 2.1.2.10), encoded by GCV1 [YDR019C] and GCV2 [YMR189W] and GCV3 [YAL044C] and (PDB1 [YBR221C] and PDA1 [YER178W]).

Genes: PHO8, FOL1, ADE3, MTD1, GCV1, GCV2, GCV3, PDB1, PDA1